One subsystem of AGORA2 Escherichia coli 95 0943, a genome-scale metabolic model of Escherichia coli 95 0943, version 2.01: 184 reactions and 5 genes.

reaction | equation | compartment | EC | gene rule | PMID
1-hydroxy S-ibuprofen beta-glucuronidase | 1-hydroxy S-ibuprofen-glucuronide + H2O → 1-hydroxy S-ibuprofen + D-glucuronate + H+ | cytosol | - | 1005408.3.2315_56.peg or 1005408.3.2316_56.peg | -
1-OH-midazolam-glucuronide beta-glucuronidase | 1-OH-midazolam-glucuronide + H2O → 1-OH-midazolam + D-glucuronate | cytosol | - | 1005408.3.2315_56.peg or 1005408.3.2316_56.peg | -
2-hydroxy-atorvastatin-acyl-glucuronide beta-glucuronidase | 2-hydroxy-atorvastatin-acyl-glucuronide + H2O → 2-hydroxy-atorvastatin-acid / ortho-hydroxy-atorvastatin acid + D-glucuronate + H+ | cytosol | - | 1005408.3.2315_56.peg or 1005408.3.2316_56.peg | -
2-hydroxy-atorvastatin-lactone-glucuronide beta-glucuronidase | 2-hydroxy-atorvastatin-lactone-glucuronide + H2O → 2-hydroxy-atorvastatin-lactone / ortho-hydroxy-atorvastatin lactone + D-glucuronate | cytosol | - | 1005408.3.2315_56.peg or 1005408.3.2316_56.peg | -
2-hydroxy-S-ibuprofen beta-glucuronidase | 2-hydroxy S-ibuprofen-glucuronide + H2O → 2-hydroxy-S-ibuprofen + D-glucuronate + H+ | cytosol | - | 1005408.3.2315_56.peg or 1005408.3.2316_56.peg | -
2-Hydroxy Carbamazepine Glucuronide beta-glucuronidase | 2-Hydroxy Carbamazepine Glucuronide + H2O → 2-Hydroxycarbamazepine + D-glucuronate | cytosol | - | 1005408.3.2315_56.peg or 1005408.3.2316_56.peg | -
2-Hydroxymetronidazole Glucuronide beta-glucuronidase | 2-Hydroxymetronidazole Glucuronide + H2O → 2-Hydroxymetronidazole + D-glucuronate | cytosol | - | 1005408.3.2315_56.peg or 1005408.3.2316_56.peg | -
3-hydroxy S-ibuprofen beta-glucuronidase | 3-hydroxy S-ibuprofen-glucuronide + H2O → 3-hydroxy S-ibuprofen + D-glucuronate + H+ | cytosol | - | 1005408.3.2315_56.peg or 1005408.3.2316_56.peg | -
3-Hydroxy Carbamazepine Glucuronide beta-glucuronidase | 3-Hydroxy Carbamazepine Glucuronide + H2O → 3-Hydroxycarbamazepine + D-glucuronate | cytosol | - | 1005408.3.2315_56.peg or 1005408.3.2316_56.peg | -
3-Hydroxydesloratadine Glucuronide beta-glucuronidase | 3-Hydroxydesloratadine Glucuronide + H2O → 3-Hydroxydesloratadine + D-glucuronate | cytosol | - | 1005408.3.2315_56.peg or 1005408.3.2316_56.peg | -
3-Hydroxy N-Desethylamiodarone Glucuronide (3-Hydroxy_MDEA_Glc) (M15) beta-glucuronidase | 3-Hydroxy N-Desethylamiodarone Glucuronide (3-Hydroxy_MDEA_Glc) (M15) + H2O → 3-Hydroxy N-Desethylamiodarone (3-Hydroxy_MDEA) (M8) + D-glucuronate | cytosol | - | 1005408.3.2315_56.peg or 1005408.3.2316_56.peg | -
3-Hydroxymorphinan O-Glucuronide beta-glucuronidase | 3-Hydroxymorphinan O-Glucuronide + H2O → 3-Hydroxymorphinan + D-glucuronate | cytosol | - | 1005408.3.2315_56.peg or 1005408.3.2316_56.peg | -
4-Dehydroxytempol 1-O-Glucuronide beta-glucuronidase | 4-Dehydroxytempol 1-O-Glucuronide + H2O → 4-Dehydroxytempol + D-glucuronate + H+ | cytosol | - | 1005408.3.2315_56.peg or 1005408.3.2316_56.peg | -
4-OH-midazolam-glucuronide beta-glucuronidase | 4-OH-midazolam-glucuronide + H2O → 4-OH-midazolam + D-glucuronate | cytosol | - | 1005408.3.2315_56.peg or 1005408.3.2316_56.peg | -
4-Hydroxydiclofenac Glucuronide beta-glucuronidase | 4-Hydroxydiclofenac Glucuronide + H2O → 4-Hydroxydiclofenac + D-glucuronate + H+ | cytosol | - | 1005408.3.2315_56.peg or 1005408.3.2316_56.peg | -
4-Hydroxybenzyl Ketoprofen Glucuronide beta-glucuronidase | 4-Hydroxybenzyl Ketoprofen Glucuronide + H2O → 4-Hydroxybenzyl Ketoprofen + D-glucuronate + H+ | cytosol | - | 1005408.3.2315_56.peg or 1005408.3.2316_56.peg | -
4-Hydroxy Levamisole Glucuronide beta-glucuronidase | 4-Hydroxy Levamisole Glucuronide + H2O → 4-Hydroxy Levamisole (M1) + D-glucuronate | cytosol | - | 1005408.3.2315_56.peg or 1005408.3.2316_56.peg | -
4-Hydroxymethamphetamine Glucuronide beta-glucuronidase | 4-Hydroxymethamphetamine Glucuronide + H2O → 4-Hydroxymethamphetamine + D-glucuronate + H+ | cytosol | - | 1005408.3.2315_56.peg or 1005408.3.2316_56.peg | -
4-Hydroxypropranolol Glucuronide beta-glucuronidase | 4-Hydroxypropranolol Glucuronide + H2O → 4-Hydroxypropanolol + D-glucuronate | cytosol | - | 1005408.3.2315_56.peg or 1005408.3.2316_56.peg | -
4-Hydroxy Triazolam Glucuronide beta-glucuronidase | 4-Hydroxy Triazolam Glucuronide + H2O → 4-Hydroxytriazolam + D-glucuronate | cytosol | - | 1005408.3.2315_56.peg or 1005408.3.2316_56.peg | -
4-Hydroxyvoriconazole Glucuronide beta-glucuronidase | 4-Hydroxyvoriconazole Glucuronide + H2O → 4-Hydroxyvoriconazole + D-glucuronate + H+ | cytosol | - | 1005408.3.2315_56.peg or 1005408.3.2316_56.peg | -
5-hydroxy-fluvastatin-glucuronide beta-glucuronidase | 5-hydroxy-fluvastatin-glucuronide + H2O → 5-hydroxy-fluvastatin + D-glucuronate | cytosol | - | 1005408.3.2315_56.peg or 1005408.3.2316_56.peg | -
5-Hydroxy-Sulfapyridine-O-Glucuronide beta-glucuronidase | 5-Hydroxy-Sulfapyridine-O-Glucuronide + H2O → 5-Hydroxy-Sulfapyridine + D-glucuronate + H+ | cytosol | - | 1005408.3.2315_56.peg or 1005408.3.2316_56.peg | -
6-beta-OH-gliclazide-glucuronide beta-glucuronidase | 6-beta-OH-gliclazide-glucuronide + H2O → 6-beta-OH-gliclazide + D-glucuronate | cytosol | - | 1005408.3.2315_56.peg or 1005408.3.2316_56.peg | -
6-hydroxy-fluvastatin-glucuronide beta-glucuronidase | 6-hydroxy-fluvastatin-glucuronide + H2O → 6-hydroxy-fluvastatin + D-glucuronate | cytosol | - | 1005408.3.2315_56.peg or 1005408.3.2316_56.peg | -
7-beta-OH-gliclazide beta-glucuronidase | 7-beta-OH-gliclazide-glucuronide + H2O → 7-beta-OH-gliclazide + D-glucuronate | cytosol | - | 1005408.3.2315_56.peg or 1005408.3.2316_56.peg | -
7-hydroxy-Efavirenz Glucuronide beta-glucuronidase | 7-hydroxy-Efavirenz Glucuronide + H2O → 7-hydroxy-Efavirenz + D-glucuronate + H+ | cytosol | - | 1005408.3.2315_56.peg or 1005408.3.2316_56.peg | -
8 14-Dihydroxyefavirenz Glucuronide beta-glucuronidase | 8,14-Dihydroxyefavirenz Glucuronide + H2O → 8,14-Dihydroxyefavirenz + D-glucuronate + H+ | cytosol | - | 1005408.3.2315_56.peg or 1005408.3.2316_56.peg | -
8-hydroxy-Efavirenz Glucuronide beta-glucuronidase | 8-hydroxy-Efavirenz Glucuronide + H2O → 8-hydroxy-Efavirenz + D-glucuronate + H+ | cytosol | - | 1005408.3.2315_56.peg or 1005408.3.2316_56.peg | -
5-aminosalicylic acid acetylation | 5-Aminosalicylic Acid (Mesalamine) + Acetyl-CoA → N-Acetyl-5-Aminosalicylic Acid + CoA | cytosol | - | 1005408.3.2127_48.peg or 1005408.3.2128_48.peg | -
Acetaminophen glucuronide beta-glucuronidase | Acetaminophen glucuronide + H2O → acetaminophen/ paracetamol + D-glucuronate | cytosol | - | 1005408.3.2315_56.peg or 1005408.3.2316_56.peg | -
Acetaminophen Glucuronide beta-glucuronidase | Acetaminophen Glucuronide + H2O → acetaminophen/ paracetamol + D-glucuronate | cytosol | - | 1005408.3.2315_56.peg or 1005408.3.2316_56.peg | -
Acetyl 4-Aminobenzoylglycine Glucuronide beta-glucuronidase | Acetyl 4-Aminobenzoylglycine Glucuronide + H2O → Acetyl 4-Aminobenzoylglycine + D-glucuronate | cytosol | - | 1005408.3.2315_56.peg or 1005408.3.2316_56.peg | -
Glycerone Phosphate Phosphohydrolase (Fostamatinib), periplasmatic | O2 [periplasm] + R788 (Fostamatinib) [periplasm] → CO2 [periplasm] + H+ [cytosol] + phosphate [cytosol] + R406 [periplasm] | several | - | - | -
4-Hydroxyalprazolam Glucuronide beta-glucuronidase | 4-Hydroxyalprazolam Glucuronide + H2O → 4-Hydroxyalprazolam + D-glucuronate | cytosol | - | 1005408.3.2315_56.peg or 1005408.3.2316_56.peg | -
Alpha-Hydroxyalprazolam Glucuronide beta-glucuronidase | Alpha-Hydroxyalprazolam Glucuronide + H2O → Alpha-Hydroxyalprazolam + D-glucuronate | cytosol | - | 1005408.3.2315_56.peg or 1005408.3.2316_56.peg | -
Desmethylalfentanil Glucuronide (AM14 Glucuronide) beta-glucuronidase | Desmethylalfentanil Glucuronide (AM14 Glucuronide) + H2O → Desmethylalfentanil (AM14) + D-glucuronate + H+ | cytosol | - | 1005408.3.2315_56.peg or 1005408.3.2316_56.peg | -
AM1c-glucuronide (cyclosporine) beta-glucuronidase | AM1c-glucuronide (cyclosporine) + H2O → AM1c (cyclosporine) + D-glucuronate | cytosol | - | 1005408.3.2315_56.peg or 1005408.3.2316_56.peg | -
N-(4-Hydroxyphenyl)Propanamide Glucuronide (AM5 Glucuronide) beta-glucuronidase | N-(4-Hydroxyphenyl)Propanamide Glucuronide (AM5 Glucuronide) + H2O → N-(4-Hydroxyphenyl)Propanamide (AM5) + D-glucuronate + H+ | cytosol | - | 1005408.3.2315_56.peg or 1005408.3.2316_56.peg | -
Desmethylnoralfentanil Glucuronide (AM6 Glucuronide) beta-glucuronidase | Desmethylnoralfentanil Glucuronide (AM6 Glucuronide) + H2O → Desmethylnoralfentanil (AM6) + D-glucuronate + H+ | cytosol | - | 1005408.3.2315_56.peg or 1005408.3.2316_56.peg | -
Carboxylamiodarone Glucuronide (M19) beta-glucuronidase | Carboxylamiodarone Glucuronide (M19) + H2O → Carboxylamiodarone (M12) + D-glucuronate + H+ | cytosol | - | 1005408.3.2315_56.peg or 1005408.3.2316_56.peg | -
Amiodarone Glucuronide (M16) beta-glucuronidase | Amiodarone Glucuronide (M16) + H2O → Amiodarone + D-glucuronate + H+ | cytosol | - | 1005408.3.2315_56.peg or 1005408.3.2316_56.peg | -
Amantadine M6 Glucuronide beta-glucuronidase | Amantadine M6 Glucuronide + H2O → Oxidation Product Of M3 M6 + D-glucuronate | cytosol | - | 1005408.3.2315_56.peg or 1005408.3.2316_56.peg | -
4-Aminobenzoylglycine Glucuronide beta-glucuronidase | 4-Aminobenzoylglycine Glucuronide + H2O → 4-Aminobenzoylglycine + D-glucuronate | cytosol | - | 1005408.3.2315_56.peg or 1005408.3.2316_56.peg | -
atorvastatin-acyl-glucuronide / G2 beta-glucuronidase | atorvastatin-acyl-glucuronide / G2 → atorvastatin-lactone + D-glucuronate | cytosol | - | 1005408.3.2315_56.peg or 1005408.3.2316_56.peg | -
atorvastatin-ether-glucuronide -G1 beta-glucuronidase | atorvastatin-ether-glucuronide -G1 + 2 H2O → atorvastatin-acid + 2 D-glucuronate | cytosol | - | 1005408.3.2315_56.peg or 1005408.3.2316_56.peg | -
atorvastatin-lactone-ether-glucuronide / G3 beta-glucuronidase | atorvastatin-lactone-ether-glucuronide / G3 + H2O → atorvastatin-lactone + D-glucuronate | cytosol | - | 1005408.3.2315_56.peg or 1005408.3.2316_56.peg | -
Bis-(P-Hydroxy-Phenyl)-Pyridyl-2-Methane Glucuronide beta-glucuronidase | Bis-(P-Hydroxy-Phenyl)-Pyridyl-2-Methane Glucuronide + H2O → (Bis-(P-Hydroxyphenyl)-Pyridyl-2-Methane + D-glucuronate + H+ | cytosol | - | 1005408.3.2315_56.peg or 1005408.3.2316_56.peg | -
BILR M10 beta-glucuronidase | BILR M10 + H2O → BILR 355 + D-glucuronate + H+ | cytosol | - | 1005408.3.2315_56.peg or 1005408.3.2316_56.peg | -
BILR M12 beta-glucuronidase | BILR M12 + H2O → BILR M7 + D-glucuronate + H+ | cytosol | - | 1005408.3.2315_56.peg or 1005408.3.2316_56.peg | -
BILR M15 beta-glucuronidase | BILR M15 + H2O → BILR M14 + D-glucuronate + H+ | cytosol | - | 1005408.3.2315_56.peg or 1005408.3.2316_56.peg | -
BILR M16 beta-glucuronidase | BILR M16 + H2O → BILR 355 + D-glucuronate + H+ | cytosol | - | 1005408.3.2315_56.peg or 1005408.3.2316_56.peg | -
Bosentan Glucuronide beta-glucuronidase | Bosentan Glucuronide + H2O → Bosentan + D-glucuronate + H+ | cytosol | - | 1005408.3.2315_56.peg or 1005408.3.2316_56.peg | -
Benzoic Acid Glucuronide beta-glucuronidase | Benzoic Acid Glucuronide + H2O → benzoate + D-glucuronate + H+ | cytosol | - | 1005408.3.2315_56.peg or 1005408.3.2316_56.peg | -
Chloramphenicol Microbiota nitroreduction, periplasmatic | Chloramphenicol [periplasm] + H+ [cytosol] + NADPH [cytosol] ⇌ H2O [cytosol] + NADP+ [cytosol] + Nitrosochloramphenicol [periplasm] | several | - | - | -
S-carboxy ibuprofen beta-glucuronidase | S-carboxy ibuprofen glucuronide + H2O → S-carboxy ibuprofen + D-glucuronate + H+ | cytosol | - | 1005408.3.2315_56.peg or 1005408.3.2316_56.peg | -
Carbamazepine Glucuronide beta-glucuronidase | Carbamazepine Glucuronide + H2O → Carbamazepine + D-glucuronate | cytosol | - | 1005408.3.2315_56.peg or 1005408.3.2316_56.peg | -
Cytochrome Cbb3 oxidase (Ubiquinol), periplasmatic | 4 H+ [cytosol] + 0.5 O2 [cytosol] + Ubiquinol-8 [cytosol] → H2O [cytosol] + 4 H+ [periplasm] + Ubiquinone-8 [cytosol] | several | - | - | -
CD6168 Glucuronide beta-glucuronidase | CD6168 Glucuronide + H2O → CD6168 + D-glucuronate + 2 H+ | cytosol | - | 1005408.3.2315_56.peg or 1005408.3.2316_56.peg | -
Chloramphenicol 3-Glucuronide beta-glucuronidase | Chloramphenicol 3-Glucuronide + H2O → Chloramphenicol + D-glucuronate | cytosol | - | 1005408.3.2315_56.peg or 1005408.3.2316_56.peg | -
Carboxycelecoxib Glucuronide beta-glucuronidase | Carboxycelecoxib Glucuronide + H2O → Carboxycelecoxib + D-glucuronate + H+ | cytosol | - | 1005408.3.2315_56.peg or 1005408.3.2316_56.peg | -
Celecoxib Glucuronide beta-glucuronidase | Celecoxib Glucuronide + H2O → Celecoxib + D-glucuronate | cytosol | - | 1005408.3.2315_56.peg or 1005408.3.2316_56.peg | -
Clopidogrel Acyl-Beta-D-Glucuronide beta-glucuronidase | Clopidogrel Acyl-Beta-D-Glucuronide + H2O → Clopidogrel Carboxylic Acid + D-glucuronate | cytosol | - | 1005408.3.2315_56.peg or 1005408.3.2316_56.peg | -
cerivastatin-M1-glucuronide beta-glucuronidase | cerivastatin-M1-glucuronide + H2O → cerivastatin-M1 + D-glucuronate | cytosol | - | 1005408.3.2315_56.peg or 1005408.3.2316_56.peg | -
cerivastatin-M23-glucuronide beta-glucuronidase | cerivastatin-M23-glucuronide + H2O → cerivastatin-M23 + D-glucuronate | cytosol | - | 1005408.3.2315_56.peg or 1005408.3.2316_56.peg | -
Clonazepam Microbiota nitroreduction, periplasmatic | Clonazepam [periplasm] + 3 H+ [cytosol] + 3 NADPH [cytosol] ⇌ 7-Aminoclonazepam [periplasm] + 2 H2O [cytosol] + 3 NADP+ [cytosol] | several | - | - | -
Deaminated Amiodarone Glucuronide (M14) beta-glucuronidase | Deaminated Amiodarone Glucuronide (M14) + H2O → Deaminated Amiodarone (M5) + D-glucuronate | cytosol | - | 1005408.3.2315_56.peg or 1005408.3.2316_56.peg | -
Diclofenac Acyl Glucuronide beta-glucuronidase | Diclofenac Acyl Glucuronide + H2O → Diclofenac + D-glucuronate + H+ | cytosol | - | 1005408.3.2315_56.peg or 1005408.3.2316_56.peg | -
Di-N-Desethylamiodarone Glucuronide Conjugate (DDEA_Glc) beta-glucuronidase | Di-N-Desethylamiodarone Glucuronide Conjugate (DDEA_Glc) + H2O → Di-N-Desethylamiodarone (DDEA) + D-glucuronate | cytosol | - | 1005408.3.2315_56.peg or 1005408.3.2316_56.peg | -
Desmethylastemozole Glucuronide beta-glucuronidase | Desmethylastemozole Glucuronide + H2O → Desmethylastemizole + D-glucuronate | cytosol | - | 1005408.3.2315_56.peg or 1005408.3.2316_56.peg | -
Digoxin 16-Glucuronide beta-glucuronidase | Digoxin 16-Glucuronide + H2O → Digoxin + D-glucuronate + H+ | cytosol | - | 1005408.3.2315_56.peg or 1005408.3.2316_56.peg | -
Deleobuvir Glucuronide beta-glucuronidase | Deleobuvir Glucuronide + H2O → Deleobuvir + D-glucuronate + 2 H+ | cytosol | - | 1005408.3.2315_56.peg or 1005408.3.2316_56.peg | -
Donepezil Metabolite M11 beta-glucuronidase | Donepezil Metabolite M11 + H2O → 6-O-Desmethyldonepezil + D-glucuronate | cytosol | - | 1005408.3.2315_56.peg or 1005408.3.2316_56.peg | -
Donepezil Metabolite M12 beta-glucuronidase | Donepezil Metabolite M12 + H2O → 5-O-Desmethyl Donepezil + D-glucuronate | cytosol | - | 1005408.3.2315_56.peg or 1005408.3.2316_56.peg | -
Donepezil Metabolite M13 beta-glucuronidase | Donepezil Metabolite M13 + H2O → Donepezil Metabolite M9 + D-glucuronate | cytosol | - | 1005408.3.2315_56.peg or 1005408.3.2316_56.peg | -
Donepezil Metabolite M14 beta-glucuronidase | Donepezil Metabolite M14 + H2O → Donepezil Metabolite M9 + D-glucuronate | cytosol | - | 1005408.3.2315_56.peg or 1005408.3.2316_56.peg | -
Etravarine Dihydroxylated Glucuronide beta-glucuronidase | Etravarine Dihydroxylated Glucuronide + H2O → Etravarine Dihydroxylated (M4, M5, M6) + D-glucuronate + H+ | cytosol | - | 1005408.3.2315_56.peg or 1005408.3.2316_56.peg | -
Dihydroxyvoriconazole Glucuronide beta-glucuronidase | Dihydroxyvoriconazole Glucuronide + H2O → Dihydroxyvoriconazole + D-glucuronate + H+ | cytosol | - | 1005408.3.2315_56.peg or 1005408.3.2316_56.peg | -
Dextrorphan O-Glucuronide beta-glucuronidase | Dextrorphan O-Glucuronide + H2O → Dextrorphan + D-glucuronate + H+ | cytosol | - | 1005408.3.2315_56.peg or 1005408.3.2316_56.peg | -
Efavirenz Glucuronide beta-glucuronidase | Efavirenz Glucuronide + H2O → Efavirenz + D-glucuronate + H+ | cytosol | - | 1005408.3.2315_56.peg or 1005408.3.2316_56.peg | -
Eltrombopag Glucuronide (M2) beta-glucuronidase | Eltrombopag Glucuronide (M2) + H2O → Eltrombopag + D-glucuronate + H+ | cytosol | - | 1005408.3.2315_56.peg or 1005408.3.2316_56.peg | -
Eltrombopag M4 (Glucuronide Conjugate) beta-glucuronidase | Eltrombopag M4 (Glucuronide Conjugate) + H2O → D-glucuronate + H+ + Sb_Y (Intermediate Of M4) | cytosol | - | 1005408.3.2315_56.peg or 1005408.3.2316_56.peg | -
Estradiol-17-glucuronide beta-glucuronidase | 17beta-estradiol 3-glucosiduronic acid + H2O → Estradiol c + D-glucuronate + H+ | cytosol | - | 1005408.3.2315_56.peg or 1005408.3.2316_56.peg | -
Estriol-16-glucuronide beta-glucuronidase | 16-Glucuronide-estriol + H2O → Estriol c + D-glucuronate + H+ | cytosol | - | 1005408.3.2315_56.peg or 1005408.3.2316_56.peg | -
Estrone-3-glucuronide beta-glucuronidase | estrone 3-glucosiduronic acid + H2O → Estrone cytosol + D-glucuronate + H+ | cytosol | - | 1005408.3.2315_56.peg or 1005408.3.2316_56.peg | -
Ezetimibe Glucuronide beta-glucuronidase | Ezetimibe Glucuronide + H2O → Ezetimibe + D-glucuronate | cytosol | - | 1005408.3.2315_56.peg or 1005408.3.2316_56.peg | -
Cytosine Deaminase (5-Fluorocytosine) | 5-Fluorocytosine + H2O + H+ → 5-Fluorouracil + Ammonium | cytosol | - | 1005408.3.528.peg | -
Cytosine Deaminase (5-Fluorocytosine), periplasmatic | 5-Fluorocytosine + H2O + H+ → 5-Fluorouracil + Ammonium | periplasm | - | - | -
fluvstatin-glucuronide beta-glucuronidase | fluvstatin-glucuronide + H2O → fluvastatin + D-glucuronate | cytosol | - | 1005408.3.2315_56.peg or 1005408.3.2316_56.peg | -
des-isopropyl-dihydro-fluvastatin-tetranor-glucuronide beta-glucuronidase | des-isopropyl-dihydro-fluvastatin-tetranor-glucuronide + H2O → des-isopropyl-dihydro-fluvastatin-tetranor + D-glucuronate | cytosol | - | 1005408.3.2315_56.peg or 1005408.3.2316_56.peg | -
Galantamine Glucuronide beta-glucuronidase | Galantamine Glucuronide + H2O → D-glucuronate + Galantamine | cytosol | - | 1005408.3.2315_56.peg or 1005408.3.2316_56.peg | -
Gemfibrozil 1-O-Beta-Glucuronide beta-glucuronidase | Gemfibrozil 1-O-Beta-Glucuronide + H2O → D-glucuronate + Gemfibrozil + H+ | cytosol | - | 1005408.3.2315_56.peg or 1005408.3.2316_56.peg | -
M3 Glucuronide beta-glucuronidase | M3 Glucuronide + H2O → D-glucuronate + Gemfibrozil M3 (Benzoic Acid Metabolite) + H+ | cytosol | - | 1005408.3.2315_56.peg or 1005408.3.2316_56.peg | -
M2 Glucuronide beta-glucuronidase | M2 Glucuronide + H2O → D-glucuronate + Gemfibrozil M2 (Benzyl Alcohol Metabolite) + H+ | cytosol | - | 1005408.3.2315_56.peg or 1005408.3.2316_56.peg | -
M1 Glucuronide beta-glucuronidase | M1 Glucuronide + H2O → D-glucuronate + Gemfibrozil M1 (4-Ring Hydroxylated Metabolite) + H+ | cytosol | - | 1005408.3.2315_56.peg or 1005408.3.2316_56.peg | -
glucuronide-thiomethyl-acetaminophen conjugate beta-glucuronidase | glucuronide-thiomethyl-acetaminophen conjugate + H2O → D-glucuronate + thiomethyl-conjugate-acetaminophen | cytosol | - | 1005408.3.2315_56.peg or 1005408.3.2316_56.peg | -
H+/K+ Gastric/Non-Gastric P-ATPase And ABC ATPase, periplasmatic | ATP [cytosol] + H2O [cytosol] + potassium [periplasm] → ADP [cytosol] + H+ [periplasm] + potassium [cytosol] + phosphate [cytosol] | several | 3.6.3.10, 3.6.3.12 | - | -
Hesperetin 3 7-Diglucuronide beta-glucuronidase | H2O + Hesperetin 3,7-Diglucuronide → D-glucuronate + Hesperetin 7-O-Glucuronide (Aglycone Of Hesperidin) | cytosol | - | 1005408.3.2315_56.peg or 1005408.3.2316_56.peg | -
Hesperetin 7-O-Glucuronide (Aglycone Of Hesperidin) beta-glucuronidase | H2O + Hesperetin 7-O-Glucuronide (Aglycone Of Hesperidin) → D-glucuronate + Hesperetin | cytosol | - | 1005408.3.2315_56.peg or 1005408.3.2316_56.peg | -
Hesperetin 3 7-Diglucuronide beta-glucuronidase | H2O + Hesperetin 3,7-Diglucuronide → D-glucuronate + Hesperetin 3-O-Glucuronide (Aglycone Of Hesperidin) | cytosol | - | 1005408.3.2315_56.peg or 1005408.3.2316_56.peg | -
Hesperetin 3-O-Glucuronide (Aglycone Of Hesperidin) beta-glucuronidase | H2O + Hesperetin 3-O-Glucuronide (Aglycone Of Hesperidin) → D-glucuronate + Hesperetin | cytosol | - | 1005408.3.2315_56.peg or 1005408.3.2316_56.peg | -
Hesperetin 3-O-Glucuronide 7-Sulfate beta-glucuronidase | H2O + Hesperetin 3-O-Glucuronide 7-Sulfate → D-glucuronate + H+ + Hesperetin 7-O-Sulfate | cytosol | - | 1005408.3.2315_56.peg or 1005408.3.2316_56.peg | -
Hesperetin 7-O-Glucuronide 3-Sulfate beta-glucuronidase | H2O + Hesperetin 7-O-Glucuronide 3-Sulfate → D-glucuronate + H+ + Hesperetin 3-O-Sulfate | cytosol | - | 1005408.3.2315_56.peg or 1005408.3.2316_56.peg | -
ibuprofen acyl glucuronide beta-glucuronidase | H2O + ibuprofen acyl glucuronide → D-glucuronate + H+ + ibuprofen-S | cytosol | - | 1005408.3.2315_56.peg or 1005408.3.2316_56.peg | -
Indomethacin Glucuronide beta-glucuronidase | H2O + Indomethacin Glucuronide → D-glucuronate + H+ + Indomethacin | cytosol | - | 1005408.3.2315_56.peg or 1005408.3.2316_56.peg | -
Indanyl Glucuronide M1 beta-glucuronidase | H2O + Indanyl Glucuronide M1 → D-glucuronate + H+ + Indinavir | cytosol | - | 1005408.3.2315_56.peg or 1005408.3.2316_56.peg | -
5-aminosalicylic acid acetylation | Acetyl-CoA + Isoniazid ⇌ N-Acetylisoniazid + CoA | cytosol | - | 1005408.3.2127_48.peg or 1005408.3.2128_48.peg | -
Isosorbide 5-Mononitrate 2-Beta-D-Glucuronide beta-glucuronidase | H2O + Isosorbide 5-Mononitrate 2-Beta-D-Glucuronide → D-glucuronate + Isosorbide 5-Mononitrate | cytosol | - | 1005408.3.2315_56.peg or 1005408.3.2316_56.peg | -
Ketoprofen Glucuronide beta-glucuronidase | H2O + Ketoprofen Glucuronide → D-glucuronate + H+ + Ketoprofen (2-(3-Benzoylphenyl)Propionic Acid) | cytosol | - | 1005408.3.2315_56.peg or 1005408.3.2316_56.peg | -
Losartan-N1-glucuronide beta-glucuronidase | H2O + Losartan-N1-glucuronide → D-glucuronate + H+ + Losartan | cytosol | - | 1005408.3.2315_56.peg or 1005408.3.2316_56.peg | -
Losartan-M4 (glucuronide derivative) beta-glucuronidase | H2O + Losartan-M4 (glucuronide derivative) → D-glucuronate + H+ + Losartan-E3174/ losartan-M6 | cytosol | - | 1005408.3.2315_56.peg or 1005408.3.2316_56.peg | -
Losartan-N2-glucuronide / Losartan-M7 beta-glucuronidase | H2O + Losartan-N2-glucuronide / Losartan-M7 → D-glucuronate + H+ + Losartan | cytosol | - | 1005408.3.2315_56.peg or 1005408.3.2316_56.peg | -
Midazolam-glucuronide beta-glucuronidase | H2O + Midazolam-Glucuronide → D-glucuronate + H+ + Midazolam | cytosol | - | 1005408.3.2315_56.peg or 1005408.3.2316_56.peg | -
Midazolam Glucuronide beta-glucuronidase | H2O + Midazolam Glucuronide → D-glucuronate + Midazolam | cytosol | - | 1005408.3.2315_56.peg or 1005408.3.2316_56.peg | -
Misonidazole Glucuronide beta-glucuronidase | H2O + Misonidazole Glucuronide → D-glucuronate + Misonidazole | cytosol | - | 1005408.3.2315_56.peg or 1005408.3.2316_56.peg | -
Morphine 3-Glucuronide beta-glucuronidase | H2O + Morphine 3-Glucuronide → D-glucuronate + H+ + Morphine | cytosol | - | 1005408.3.2315_56.peg or 1005408.3.2316_56.peg | -
Morphine 6-Glucuronide beta-glucuronidase | H2O + Morphine 6-Glucuronide → D-glucuronate + H+ + Morphine | cytosol | - | 1005408.3.2315_56.peg or 1005408.3.2316_56.peg | -
Metronidazole Beta-D-Glucuronide beta-glucuronidase | H2O + Metronidazole Beta-D-Glucuronide → D-glucuronate + Metronidazole | cytosol | - | 1005408.3.2315_56.peg or 1005408.3.2316_56.peg | -
Nisoldipine (M5) Glucuronide beta-glucuronidase | H2O + Nisoldipine (M5) Glucuronide → D-glucuronate + H+ + Nisoldipine (M5) | cytosol | - | 1005408.3.2315_56.peg or 1005408.3.2316_56.peg | -
Norverapamil Glucuronide beta-glucuronidase | H2O + H+ + Norverapamil Glucuronide → D-glucuronate + Norverapamil | cytosol | - | 1005408.3.2315_56.peg or 1005408.3.2316_56.peg | -
beta-glucuronidase reaction product export Norverapamil, periplasmatic | Norverapamil [cytosol] → Norverapamil [periplasm] | several | - | - | -
Nitrazepam Microbiota nitroreduction, periplasmatic | 3 H+ [periplasm] + 3 NADPH [cytosol] + Nitrazepam, Benzalin, Neozepam [periplasm] ⇌ 7-Amino Nitrozepam [periplasm] + 2 H2O [periplasm] + 3 NADP+ [cytosol] | several | - | - | -
N-Hydroxylated Phenacetin Glucuronide beta-glucuronidase | N-Hydroxylated Phenacetin Glucuronide + H2O → N-Hydroxylated Phenacetin + D-glucuronate | cytosol | - | 1005408.3.2315_56.peg or 1005408.3.2316_56.peg | -
O-Desmethylepigalantamine Glucuronide beta-glucuronidase | H2O + O-Desmethylepigalantamine Glucuronide → D-glucuronate + O-Desmethylepigalantamine | cytosol | - | 1005408.3.2315_56.peg or 1005408.3.2316_56.peg | -
O-Desmethylgalantamine Glucuronide beta-glucuronidase | H2O + O-Desmethylgalantamine Glucuronide → D-glucuronate + O-Desmethylgalantamine | cytosol | - | 1005408.3.2315_56.peg or 1005408.3.2316_56.peg | -
Etravarine Monohydroxylated Glucuronide (M7) beta-glucuronidase | H2O + Etravarine Monohydroxylated Glucuronide (M7) → D-glucuronate + H+ + Etravarine Monohydroxylated (M1, M2, M3) | cytosol | - | 1005408.3.2315_56.peg or 1005408.3.2316_56.peg | -
Phenobarbital O-Glucuronide beta-glucuronidase | H2O + Phenobarbital O-Glucuronide → D-glucuronate + P-Hydroxyphenobarbital | cytosol | - | 1005408.3.2315_56.peg or 1005408.3.2316_56.peg | -
3-(3-Hydroxyphenyl)Propionate Glucuronide beta-glucuronidase | H2O + 3-(3-Hydroxyphenyl)Propionate Glucuronide → D-glucuronate + p-hydroxyphenylpropionic acid | cytosol | - | 1005408.3.2315_56.peg or 1005408.3.2316_56.peg | -
Phenacetin Glucuronide beta-glucuronidase | H2O + Phenacetin Glucuronide → N-Hydroxylated Phenacetin + D-glucuronate | cytosol | - | 1005408.3.2315_56.peg or 1005408.3.2316_56.peg | -
Probenecid Acyl Beta-D-Glucuronide beta-glucuronidase | H2O + Probenecid Acyl Beta-D-Glucuronide → D-glucuronate + H+ + Probenecid | cytosol | - | 1005408.3.2315_56.peg or 1005408.3.2316_56.peg | -
Prontosil Glucuronide beta-glucuronidase | H2O + Prontosil Glucuronide → D-glucuronate + Prontosil | cytosol | - | 1005408.3.2315_56.peg or 1005408.3.2316_56.peg | -
Propranolol Glucuronide beta-glucuronidase | H2O + Propranolol Glucuronide → D-glucuronate + Propranolol | cytosol | - | 1005408.3.2315_56.peg or 1005408.3.2316_56.peg | -
Paroxetine Mii Glucuronide beta-glucuronidase | H2O + Paroxetine Mii Glucuronide → D-glucuronate + H+ + Paroxetine Mii | cytosol | - | 1005408.3.2315_56.peg or 1005408.3.2316_56.peg | -
Paroxetine Mi Glucuronide beta-glucuronidase | H2O + Paroxetine Mi Glucuronide → D-glucuronate + H+ + Paroxetine Mi | cytosol | - | 1005408.3.2315_56.peg or 1005408.3.2316_56.peg | -
pitavastatin-glucuronide beta-glucuronidase | 2 H2O + pitavastatin-glucuronide → 2 D-glucuronate + 2 H+ + pitavastatin | cytosol | - | 1005408.3.2315_56.peg or 1005408.3.2316_56.peg | -
pravastatin glucuronide beta-glucuronidase | H2O + pravastatin glucuronide → D-glucuronate + pravastatin | cytosol | - | 1005408.3.2315_56.peg or 1005408.3.2316_56.peg | -
Lactam N-Glucuronide Of R406 beta-glucuronidase | H2O + Lactam N-Glucuronide Of R406 → D-glucuronate + H+ + R406 | cytosol | - | 1005408.3.2315_56.peg or 1005408.3.2316_56.peg | -
Glucuronide R529 beta-glucuronidase | H2O + Glucuronide R529 → D-glucuronate + H+ + R529 | cytosol | - | 1005408.3.2315_56.peg or 1005408.3.2316_56.peg | -
Regorafenib-glucuronide beta-glucuronidase | H2O + regorafenib-N-ß-glucuronide → D-glucuronate + H+ + Regorafenib | cytosol | - | 1005408.3.2315_56.peg or 1005408.3.2316_56.peg | -
Repaglinide Acyl-Beta-D-Glucuronide beta-glucuronidase | H2O + Repaglinide Acyl-Beta-D-Glucuronide → D-glucuronate + H+ + Repaglinide | cytosol | - | 1005408.3.2315_56.peg or 1005408.3.2316_56.peg | -
SKF 104557 Carbamyl Glucuronide beta-glucuronidase | H2O + SKF 104557 Carbamyl Glucuronide → CO2 + D-glucuronate + H+ + SKF 104557 (N-Despropyl Ropinirole) | cytosol | - | 1005408.3.2315_56.peg or 1005408.3.2316_56.peg | -
SKF 96990 Glucuronide beta-glucuronidase | H2O + SKF 96990 Glucuronide → D-glucuronate + SKF 96990 | cytosol | - | 1005408.3.2315_56.peg or 1005408.3.2316_56.peg | -
SKF 89124 Glucuronide beta-glucuronidase | H2O + SKF 89124 Glucuronide → D-glucuronate + Hydroxy Ropinirole | cytosol | - | 1005408.3.2315_56.peg or 1005408.3.2316_56.peg | -
rosuvastatin-glucuronide beta-glucuronidase | 2 H2O + rosuvastatin-glucuronide → 2 D-glucuronate + 2 H+ + rosuvastatin | cytosol | - | 1005408.3.2315_56.peg or 1005408.3.2316_56.peg | -
R-6-Hydroxywarfarin Glucuronate beta-glucuronidase | R-6-Hydroxywarfarin Glucuronate + H2O → R-6-Hydroxywarfarin + D-glucuronate + 2 H+ | cytosol | - | 1005408.3.2315_56.peg or 1005408.3.2316_56.peg | -
R-7-Hydroxy Warfarin Glucuronate beta-glucuronidase | R-7-Hydroxy Warfarin Glucuronate + H2O → R-7-Hydroxywarfarin + D-glucuronate + 2 H+ | cytosol | - | 1005408.3.2315_56.peg or 1005408.3.2316_56.peg | -
R-8-Hydroxywarfarin Glucuronate beta-glucuronidase | R-8-Hydroxywarfarin Glucuronate + H2O → R-8-Hydroxywarfarin + D-glucuronate + 2 H+ | cytosol | - | 1005408.3.2315_56.peg or 1005408.3.2316_56.peg | -
SCH 488128 beta-glucuronidase | H2O + SCH 488128 → Ezetimibe + D-glucuronate | cytosol | - | 1005408.3.2315_56.peg or 1005408.3.2316_56.peg | -
SCH 57871 Glucuronide beta-glucuronidase | H2O + SCH 57871 Glucuronide → D-glucuronate + SCH 57871 | cytosol | - | 1005408.3.2315_56.peg or 1005408.3.2316_56.peg | -
Selenate reductase (2-demethylmenaquinone), periplasmatic | 2-Demethylmenaquinol 8 [cytosol] + selenate [periplasm] → 2-Demethylmenaquinone 8 [cytosol] + H2O [periplasm] + selenite [periplasm] | several | - | - | -
Selenate reductase (Menaquinol), periplasmatic | Menaquinol 8 [cytosol] + selenate [periplasm] → H2O [periplasm] + Menaquinone 8 [cytosol] + selenite [periplasm] | several | - | - | -
Nw 1689 Acyl Glucuronide beta-glucuronidase | H2O + Nw 1689 Acyl Glucuronide → D-glucuronate + H+ + Nw 1689 (N-Dealkylated Safinamide) | cytosol | - | 1005408.3.2315_56.peg or 1005408.3.2316_56.peg | -
Sulfathiazole Glucuronide beta-glucuronidase | H2O + Sulfathiazole Glucuronide → D-glucuronate + Sulfathiazole | cytosol | - | 1005408.3.2315_56.peg or 1005408.3.2316_56.peg | -
simvastatin-acyl-glucuronide beta-glucuronidase | H2O + simvastatin-acyl-glucuronide → D-glucuronate + H+ + simvastatin dihydroxy acid form | cytosol | - | 1005408.3.2315_56.peg or 1005408.3.2316_56.peg | -
2-Sulfamoylacetylphenol Glucuronide beta-glucuronidase | H2O + 2-Sulfamoylacetylphenol Glucuronide → D-glucuronate + H+ + 2-Sulfamoylacetylphenol | cytosol | - | 1005408.3.2315_56.peg or 1005408.3.2316_56.peg | -
SN38 glucuronide beta-glucuronidase | H2O + SN38 glucuronide → D-glucuronate + H+ + SN-38 | cytosol | - | 1005408.3.2315_56.peg or 1005408.3.2316_56.peg | -
Sulfinpyrazone Glucuronide beta-glucuronidase | H2O + Sulfinpyrazone Glucuronide → D-glucuronate + Sulfinpyrazone | cytosol | - | 1005408.3.2315_56.peg or 1005408.3.2316_56.peg | -
Sulfinpyrazone Sulfone Glucuronide beta-glucuronidase | H2O + Sulfinpyrazone Sulfone Glucuronide → D-glucuronate + Sulfinpyrazone Sulfone | cytosol | - | 1005408.3.2315_56.peg or 1005408.3.2316_56.peg | -
Sitagliptin M3 (Ether Glucuronide Conjugate Of A Hydroxylated Derivative) beta-glucuronidase | H2O + Sitagliptin M3 (Ether Glucuronide Conjugate Of A Hydroxylated Derivative) → D-glucuronate + Sitagliptin | cytosol | - | 1005408.3.2315_56.peg or 1005408.3.2316_56.peg | -
Sitagliptin M4 (N-Carbomyl Glucuronide Conjugate) beta-glucuronidase | H2O + H+ + Sitagliptin M4 (N-Carbomyl Glucuronide Conjugate) → CO2 + D-glucuronate + Sitagliptin | cytosol | - | 1005408.3.2315_56.peg or 1005408.3.2316_56.peg | -
S-4-Hydroxywarfarin Glucuronate beta-glucuronidase | S-4-Hydroxywarfarin Glucuronate + H2O → S-4-Hydroxywarfarin + D-glucuronate + 2 H+ | cytosol | - | 1005408.3.2315_56.peg or 1005408.3.2316_56.peg | -
S-6-Hydroxywarfarin Glucuronate beta-glucuronidase | S-6-Hydroxywarfarin Glucuronate + H2O → S-6-Hydroxywarfarin + D-glucuronate + 2 H+ | cytosol | - | 1005408.3.2315_56.peg or 1005408.3.2316_56.peg | -
N-(2-Methyl-3-Chlorophenyl)-Anthranilic Acid beta-glucuronidase | H2O + N-(2-Methyl-3-Chlorophenyl)-Anthranilic Acid → D-glucuronate + H+ + Tolfenamic Acid | cytosol | - | 1005408.3.2315_56.peg or 1005408.3.2316_56.peg | -
Troglitazone Glucuronide beta-glucuronidase | H2O + Troglitazone Glucuronide → D-glucuronate + Troglitazone | cytosol | - | 1005408.3.2315_56.peg or 1005408.3.2316_56.peg | -
NAD(P) transhydrogenase, periplasmatic | 2 H+ [periplasm] + NADH [cytosol] + NADP+ [cytosol] → 2 H+ [cytosol] + NAD+ [cytosol] + NADPH [cytosol] | several | 1.6.1.1 | - | -
N-(2-Hydroxymethyl-3-Chlorophenyl)-Anthranilic Acid beta-glucuronidase | H2O + N-(2-Hydroxymethyl-3-Chlorophenyl)-Anthranilic Acid → D-glucuronate + H+ + Tolfenamic Acid 2 | cytosol | - | 1005408.3.2315_56.peg or 1005408.3.2316_56.peg | -
N-(2-Hydroxymethyl-3-Chloro-4-Hydroxyphenyl)-Anthranilic Acid beta-glucuronidase | H2O + N-(2-Hydroxymethyl-3-Chloro-4-Hydroxyphenyl)-Anthranilic Acid → D-glucuronate + H+ + Tolfenamic Acid 2A | cytosol | - | 1005408.3.2315_56.peg or 1005408.3.2316_56.peg | -
N-(2-Formyl-3-Chlorophenyl) Anthranilic Acid beta-glucuronidase | H2O + N-(2-Formyl-3-Chlorophenyl) Anthranilic Acid → D-glucuronate + H+ + Tolfenamic Acid 3 | cytosol | - | 1005408.3.2315_56.peg or 1005408.3.2316_56.peg | -
Tolfenamic Acid M4A beta-glucuronidase | H2O + Tolfenamic Acid M4A → D-glucuronate + H+ + Tolfenamic Acid 1A | cytosol | - | 1005408.3.2315_56.peg or 1005408.3.2316_56.peg | -
N-(2-Methyl-3- Chloro-4-Hydroxyphenyl)-Anthranilic Acid beta-glucuronidase | H2O + N-(2-Methyl-3- Chloro-4-Hydroxyphenyl)-Anthranilic Acid → D-glucuronate + H+ + Tolfenamic Acid 1A | cytosol | - | 1005408.3.2315_56.peg or 1005408.3.2316_56.peg | -
Tolfenamic Acid M5A beta-glucuronidase | H2O + Tolfenamic Acid M5A → D-glucuronate + Tolfenamic Acid 1B | cytosol | - | 1005408.3.2315_56.peg or 1005408.3.2316_56.peg | -
Tolfenamic Acid M5B beta-glucuronidase | H2O + Tolfenamic Acid M5B → D-glucuronate + N-(2-Methyl-3-Chloro-5-Hydroxyphenyl)-Anthranilic Acid | cytosol | - | 1005408.3.2315_56.peg or 1005408.3.2316_56.peg | -
N-(2-Methyl-3-Chloro-5-Hydroxyphenyl)-Anthranilic Acid beta-glucuronidase | H2O + N-(2-Methyl-3-Chloro-5-Hydroxyphenyl)-Anthranilic Acid → D-glucuronate + H+ + Tolfenamic Acid 1B | cytosol | - | 1005408.3.2315_56.peg or 1005408.3.2316_56.peg | -
N-(2-Carboxy-3-Chlorophenyl)-Anthranilic Acid beta-glucuronidase | H2O + N-(2-Carboxy-3-Chlorophenyl)-Anthranilic Acid → D-glucuronate + H+ + Tolfenamic Acid 4 | cytosol | - | 1005408.3.2315_56.peg or 1005408.3.2316_56.peg | -
N-(2-Methyl-3-Chloro-4-Metoxyphenyl)-Anthranilic Acid beta-glucuronidase | H2O + N-(2-Methyl-3-Chloro-4-Metoxyphenyl)-Anthranilic Acid → D-glucuronate + H+ + Tolfenamic Acid 1X | cytosol | - | 1005408.3.2315_56.peg or 1005408.3.2316_56.peg | -
Telmisartan Glucuronide beta-glucuronidase | H2O + Telmisartan Glucuronide → D-glucuronate + H+ + Telmisartan | cytosol | - | 1005408.3.2315_56.peg or 1005408.3.2316_56.peg | -
Tolcapone N-Acetyl Amino Glucuronide beta-glucuronidase | H2O + Tolcapone N-Acetyl Amino Glucuronide → D-glucuronate + Tolcapone N-Acetyl Amino Metabolite | cytosol | - | 1005408.3.2315_56.peg or 1005408.3.2316_56.peg | -
Tolcapone Amine Glucuronide beta-glucuronidase | H2O + Tolcapone Amine Glucuronide → D-glucuronate + Tolcapone Amine Derivative | cytosol | - | 1005408.3.2315_56.peg or 1005408.3.2316_56.peg | -
Tolcapone 3-Beta-D-Glucuronide beta-glucuronidase | H2O + Tolcapone 3-Beta-D-Glucuronide → D-glucuronate + Tolcapone | cytosol | - | 1005408.3.2315_56.peg or 1005408.3.2316_56.peg | -
Tempol 1-O-Glucuronide And 4-O-Glucoside beta-glucuronidase | H2O + Tempol 1-O-Glucuronide And 4-O-Glucoside → D-glucuronate + H+ + Tempol 4-O-Glucoside | cytosol | - | 1005408.3.2315_56.peg or 1005408.3.2316_56.peg | -
Tempol 4-O-Glucuronide beta-glucuronidase | H2O + Tempol 4-O-Glucuronide → D-glucuronate + H+ + Tempol Hydroxylamine | cytosol | - | 1005408.3.2315_56.peg or 1005408.3.2316_56.peg | -
thiomethyl-sulphoxide-acetaminophen-glucuronide beta-glucuronidase | H2O + thiomethyl-sulphoxide-acetaminophen-glucuronide → D-glucuronate + thiomethyl-sulphoxide-conjugate-acetaminophen | cytosol | - | 1005408.3.2315_56.peg or 1005408.3.2316_56.peg | -
Eltrombopag M3 (Glucuronide Conjugate) beta-glucuronidase | 2 S-Adenosyl-L-homocysteine + Eltrombopag M3 (Glucuronide Conjugate) + 4 H+ + 2 NADH → 2 S-Adenosyl-L-methionine + D-glucuronate + 2 NAD+ + Sb-611855 (Intermediate Of M3) | cytosol | - | 1005408.3.2315_56.peg or 1005408.3.2316_56.peg | -
glucuronide-conjugate of 3-methoxy-acetaminophen beta-glucuronidase | S-Adenosyl-L-methionine + glucuronide-conjugate of 3-methoxy-acetaminophen + H2O → 3-methoxy-acetaminophen + S-Adenosyl-L-homocysteine + D-glucuronate + H+ | cytosol | - | 1005408.3.2315_56.peg or 1005408.3.2316_56.peg | -

Genes: 1005408.3.2315_56.peg, 1005408.3.2316_56.peg, 1005408.3.2127_48.peg, 1005408.3.2128_48.peg, 1005408.3.528.peg

Subsystem: Drug metabolism